Glutathione metabolism in Saccharomyces cerevisiae S288C
Subsystem of Model Exported from COBRA Toolbox (hongzhonglu/yeast_GEM_multi_omics_analysis), a genome-scale metabolic model of Saccharomyces cerevisiae S288C. It holds 13 reactions and 21 genes.

1. g-glutamyltransferase (r_0457)
   glutathione + L-alanine => L-cysteinylglycine + L-gamma-glutamyl-L-alanine  (cytoplasm)
   Genes: ECM38 [YLR299W]

2. L-cysteinylglycine dipeptidase (r_4214)
   H2O + L-cysteinylglycine <=> L-cysteine + L-glycine  (cytoplasm)
   Genes: DUG1 [YFR044C]
   Note: added after new annotation (PR #142)

3. gamma-glutamylcysteine synthetase (r_0460)
   ATP + L-cysteine + L-glutamate => ADP + H+ + L-gamma-glutamyl-L-cysteine + phosphate  (cytoplasm)
   Genes: GSH1 [YJL101C]

4. Cys-Gly metallodipeptidase DUG1 (EC 3.4.13.-) (Deficient in utilization of glutathione protein 1) (GSH degradosomal complex subunit DUG1) (r_4215)
   H2O + R-S-Cysteinylglycine <=> L-glycine + S-Substituted L-cysteine  (cytoplasm)
   Genes: DUG1 [YFR044C]
   Note: added after new annotation (PR #142)

5. glutathione peridoxase (r_0483)
   2 glutathione + hydrogen peroxide => glutathione disulfide + 2 H2O  (cytoplasm)
   Genes: URE2 [YNL229C] or GPX2 [YBR244W] or GRX1 [YCL035C] or GRX2 [YDR513W] or HYR1 [YIR037W] or GPX1 [YKL026C]
   Note: rxnDirection curated (PR #227)

6. glutathione peroxidase, mitochondria (r_0484)
   2 glutathione + hydrogen peroxide => glutathione disulfide + 2 H2O  (cytoplasm)
   Genes: GRX5 [YPL059W]
   Note: rxnDirection curated (PR #227)

7. hydrogen peroxide reductase (thioredoxin) (r_0552)
   H+ + hydrogen peroxide + TRX1 => 2 H2O + TRX1 disulphide  (cytoplasm)
   Genes: (TRX2 [YGR209C] and AHP1 [YLR109W]) or (TRX1 [YLR043C] and AHP1 [YLR109W])
   Note: MetaNetX ID curated (PR #220) | model.S(608,437) curated (PR #222)

8. thioredoxin (r_1037)
   H+ + hydrogen peroxide + TRX1 => 2 H2O + TRX1 disulphide  (cytoplasm)
   Genes: (TRX2 [YGR209C] and DOT5 [YIL010W]) or (DOT5 [YIL010W] and TRX1 [YLR043C])
   Note: MetaNetX ID curated (PR #220) | model.S(607,795) curated (PR #222)

9. Glutathione S-transferase 1 (EC 2.5.1.18) (GST-I) (r_4199)
   RX + glutathione <=> HX + R-S-glutathione  (cytoplasm)
   Genes: GTT1 [YIR038C]
   Note: added after new annotation (PR #142) | MetaNetX ID curated (PR #220)

10. Glutathione S-transferase 1 (EC 2.5.1.18) (GST-I) (r_4200)
   glutathione + RX <=> HX + R-S-glutathione  (cytoplasm)
   Genes: GTO3 [YMR251W] or ECM4 [YKR076W]
   Note: added after new annotation (PR #142) | MetaNetX ID curated (PR #220)

11. S-adenosylmethioninamine:cadaverine 3-aminopropyltransferase (r_4752)
   S-adenosylmethioninamine + cadaverine => 5'-S-methyl-5'-thioadenosine + H+ + aminopropylcadaverine  (cytoplasm)
   Genes: SPE3 [YPR069C] or SPE4 [YLR146C]
   Note: New rxns from databases curation (PR #304)

12. hydrogen peroxide reductase (thioredoxin) (r_0550)
   H+ + hydrogen peroxide + TRX1 => 2 H2O + TRX1 disulphide  (cytoplasm)
   Genes: (TSA2 [YDR453C] and TRX2 [YGR209C]) or (TSA2 [YDR453C] and TRX1 [YLR043C])
   Note: MetaNetX ID curated (PR #220) | model.S(601,435) curated (PR #222)

13. thioredoxin reductase (NADPH) (r_1038)
   NADPH + TRX1 disulphide => NADP(+) + TRX1  (cytoplasm)
   Genes: (TRR1 [YDR353W] and TRX2 [YGR209C]) or (TRR1 [YDR353W] and TRX1 [YLR043C]) or TRR1 [YDR353W]
   Note: alternative MetaNetX ID MNXR137353 (PR #220) | model.S(601,796) curated (PR #222)

Genes: ECM38, GSH1, URE2, GPX2, GRX1, GRX2, HYR1, GPX1, GRX5, TSA2, TRX2, TRX1, AHP1, DOT5, TRR1, GTT1, GTO3, ECM4, DUG1, SPE3, SPE4